Sulfur relay system - Escherichia coli DH1
KEGG pathway edh04122
Organism: Escherichia coli DH1 (Prokaryotes > Bacteria > Enterobacteria > Escherichia)
Derived from the reference map by orthology, which does not show that the pathway is active here.
Class: Genetic Information Processing > Folding, sorting and degradation

Ubiquitin and ubiquitin-like proteins (Ubls) are signalling messengers that control many cellular functions, such as cell proliferation, apoptosis, and DNA repair. It is suggested that Ub-protein modification evolved from prokaryotic sulfurtransfer systems. Molybdenum cofactor (Moco) and thiamin are sulfur-containing cofactors whose biosynthesis includes a key sulfur transfer step that uses unique sulfur carrier proteins, MoaD and ThiS. Ubiquitin, MoaD, and ThiS are all structurally related proteins whose C-termini are activated through adenylation by homologous E1-like enzymes. s2T biosynthesis may share similar chemistry with Moco and thiamin synthesis. In Saccharomyces cerevisiae, Urm1 and Uba4 function as part of a ubl protein conjugation system, though they have sequence homology to bacterial sulfur-transfer enzymes and the ability to function in sulfur transfer.

Interactions and regulation (reference wiring, genes placed by orthology)
- EcDH1_1138 [iscS] activates EcDH1_1147 [TST].
- EcDH1_1138 [iscS] activates EcDH1_0245 [tusA].
- EcDH1_0245 [tusA] activates EcDH1_0368 [tusD].
- EcDH1_0368 [tusD] activates EcDH1_0369 [tusC] and EcDH1_2674 [tusE].
- EcDH1_2674 [tusE] activates EcDH1_2514 [mnmA] by binding.
- EcDH1_2858 [moaD] binds EcDH1_2816 [moeB].
- EcDH1_2858 [moaD] activates EcDH1_2857 [MOCS2B].
- EcDH1_1885 [ynjE] is linked to EcDH1_1138 [iscS] (relation type not given).
- EcDH1_1138 [iscS] activates EcDH1_2816 [moeB].
- EcDH1_0370 [tusB] activates EcDH1_0369 [tusC].
- EcDH1_1138 [iscS] activates EcDH1_3186 [thiI].
- EcDH1_3186 [thiI] binds EcDH1_4002 [thiF].
- EcDH1_4003 [thiS] activates EcDH1_4002 [thiF].

Genes
- EcDH1_1138: cysteine desulfurase IscS [K04487; EC 2.8.1.7]
- EcDH1_1147: Rhodanese domain protein [K01011; EC 2.8.1.1, 2.8.1.2]
- EcDH1_0245: SirA family protein [K04085; EC 2.8.1.-]
- EcDH1_0370: sulfur relay protein TusB/DsrH [K07237]
- EcDH1_0369: sulfur relay protein TusC/DsrF [K07236]
- EcDH1_0368: sulfur relay protein TusD/DsrE [K07235; EC 2.8.1.-]
- EcDH1_2674: sulfur relay protein, TusE/DsrC/DsvC family [K11179; EC 2.8.1.-]
- EcDH1_2514: tRNA (5-methylaminomethyl-2-thiouridylate)-methyltransferase [K00566; EC 2.8.1.13]
- EcDH1_2857: molybdopterin biosynthesis MoaE protein [K03635; EC 2.8.1.12]
- EcDH1_2861: molybdenum cofactor biosynthesis protein A [K03639; EC 4.1.99.22]
- EcDH1_2858: molybdopterin converting factor, subunit 1 [K03636]
- EcDH1_1885: Rhodanese domain protein [K21028; EC 2.8.1.11]
- EcDH1_2816: molybdopterin synthase sulfurylase MoeB [K21029; EC 2.7.7.80]
- EcDH1_2859: molybdenum cofactor biosynthesis protein C [K03637; EC 4.6.1.17]
- EcDH1_3587: molybdenum cofactor synthesis domain protein [K03831; EC 2.7.7.75]
- EcDH1_2860: molybdenum cofactor biosynthesis protein B [K03638; EC 2.7.7.75]
- EcDH1_3186: thiamine biosynthesis/tRNA modification protein ThiI [K03151; EC 2.8.1.4]
- EcDH1_4003: thiamine biosynthesis protein ThiS [K03154]
- EcDH1_4002: thiazole biosynthesis adenylyltransferase ThiF [K03148; EC 2.7.7.73]
